Reactions with no subsystem in Thermotoga petrophila (strain RKU-1 / ATCC BAA-488 / DSM 13995) (part 2 of 3)
Subsystem of Path2Models BMID000000142040, a genome-scale metabolic model of Thermotoga petrophila (strain RKU-1 / ATCC BAA-488 / DSM 13995). It holds 459 reactions and 277 genes.

reaction | equation | compartment | EC | gene rule | PMID
MNXR710_i | H(+) + S-adenosyl-L-homocysteine + menaquinol-8 <-> S-adenosyl-L-methionine + 2-demethylmenaquinol-8 | intracellular | 2.1.1.163 | MetaCyc_GHJI_179_MONOMER | -
MNXR57541_i | H(+) + S-adenosyl-L-homocysteine + N1-methylguanine9 in tRNA <-> guanine9 in tRNA + S-adenosyl-L-methionine | intracellular | 2.1.1.221 | MetaCyc_GHJI_1263_MONOMER | -
MNXR57540_i | H(+) + S-adenosyl-L-homocysteine + N1-methylguanine37 in tRNA <-> guanine37 in tRNA + S-adenosyl-L-methionine | intracellular | 2.1.1.228 | MetaCyc_GHJI_1263_MONOMER | -
MNXR24277_i | S-adenosyl-L-homocysteine + a methylated ribosomal protein L11 <-> S-adenosyl-L-methionine + a non-methylated ribosomal protein L11 | intracellular | - | MetaCyc_GHJI_1716_MONOMER | -
MNXR20390_i | a [glycine-cleavage complex H protein] N6-aminomethyldihydrolipoyl-L-lysine + (6S)-5,6,7,8-tetrahydrofolate <-> a [glycine-cleavage complex H protein] N6-dihydrolipoyl-L-lysine + NH4(+) + (6R)-5,10-methylenetetrahydrofolate | intracellular | 2.1.2.10 | MetaCyc_GHJI_729_MONOMER | -
MNXR23378_i | H(+) + NADH(2-) + a [glycine-cleavage complex H protein] N6-lipoyl-L-lysine <-> a [glycine-cleavage complex H protein] N6-dihydrolipoyl-L-lysine + NAD(+) | intracellular | 1.8.1.4 | MetaCyc_GHJI_547_MONOMER or MetaCyc_GHJI_729_MONOMER | -
RXN-13872 | NAD(+) <-> cyclic ADP-ribose: C15H20N5O13P2 + nicotinamide | intracellular | - | - | -
RXN-13873 | cyclic ADP-ribose: C15H20N5O13P2 + H2O <-> ADP-D-ribose + H(+) | intracellular | - | - | -
MNXR23954_i | H(+) + NADH(2-) + a trans hexadecenoyl-[acp] <-> a palmitoyl-[acp] + NAD(+) | intracellular | 1.3.1.9 | - | -
MNXR37887_i | H2O + a palmitoyl-[acp] <-> H(+) + palmitate + holo-[acyl-carrier protein] | intracellular | 3.1.2.14 | - | -
MNXR37884_i | CO(2) + a 3-oxo-myristoyl-[acp] + holo-[acyl-carrier protein] <-> a dodecanoyl-[acp] + a malonyl-[acp] | intracellular | 2.3.1.41 | - | -
MNXR37883_i | CO(2) + a 3-oxo-dodecanoyl-[acp] + holo-[acyl-carrier protein] <-> a decanoyl-[acp] + a malonyl-[acp] | intracellular | 2.3.1.41 | - | -
MNXR23951_i | H(+) + NADH(2-) + a trans-Δ2-decenoyl-[acp] <-> a decanoyl-[acp] + NAD(+) | intracellular | 1.3.1.9 | - | -
MNXR23952_i | H(+) + NADH(2-) + a trans dodec-2-enoyl-[acp] <-> a dodecanoyl-[acp] + NAD(+) | intracellular | 1.3.1.9 | - | -
MNXR23950_i | H(+) + NADH(2-) + a trans oct-2-enoyl-[acp] <-> an octanoyl-[acp] + NAD(+) | intracellular | 1.3.1.9 | - | -
MNXR37882_i | CO(2) + a 3-oxo-decanoyl-[acp] + holo-[acyl-carrier protein] <-> an octanoyl-[acp] + a malonyl-[acp] | intracellular | 2.3.1.41 | - | -
MNXR37881_i | CO(2) + a 3-oxo-octanoyl-[acp] + holo-[acyl-carrier protein] <-> a malonyl-[acp] + a hexanoyl-[acp] | intracellular | 2.3.1.41 | - | -
MNXR37880_i | CO(2) + a 3-oxo-hexanoyl-[acp] + holo-[acyl-carrier protein] <-> a butyryl-[acp] + a malonyl-[acp] | intracellular | 2.3.1.41 | - | -
MNXR23948_i | H(+) + NADH(2-) + a crotonyl-[acp] <-> a butyryl-[acp] + NAD(+) | intracellular | 1.3.1.9 | - | -
MNXR23949_i | H(+) + NADH(2-) + a trans hex-2-enoyl-[acp] <-> a hexanoyl-[acp] + NAD(+) | intracellular | 1.3.1.9 | - | -
MNXR9077_i: acetyl-CoA:acetoin O-acetyltransferase | H(+) + NADH(2-) + acetyl-CoA(4-) + acetaldehyde <-> CoA + acetoin + NAD(+) | intracellular | 2.3.1.190 | - | -
MNXR22914_i | H(+) + NADH(2-) + 3-methylthiopropanal <-> 3-methylthiopropanol + NAD(+) | intracellular | 1.1.1.1 | MetaCyc_GHJI_498_MONOMER or MetaCyc_GHJI_522_MONOMER or MetaCyc_GHJI_630_MONOMER | -
MNXR8926_i: Secondary_alcohol:NAD+ oxidoreductase | H(+) + NADH(2-) + ketone <-> a secondary alcohol + NAD(+) | intracellular | 1.1.1.1, 1.1.1.- | MetaCyc_GHJI_498_MONOMER or MetaCyc_GHJI_522_MONOMER or MetaCyc_GHJI_630_MONOMER | -
MNXR21100_i | H(+) + NADH(2-) + 3-methoxy-4-hydroxyphenylglycolaldehyde <-> 3-methoxy-4-hydroxyphenylglycol + NAD(+) | intracellular | 1.1.1.1 | MetaCyc_GHJI_498_MONOMER or MetaCyc_GHJI_522_MONOMER or MetaCyc_GHJI_630_MONOMER | -
RXN66-478 | phytol + NAD(+) <-> phytenal: C20H38O + NADH(2-) + H(+) | intracellular | - | MetaCyc_GHJI_498_MONOMER or MetaCyc_GHJI_522_MONOMER or MetaCyc_GHJI_630_MONOMER | -
MNXR16261_i: 3-Methylbutanol:NAD(P) oxidoreductase | H(+) + NADH(2-) + 3-methylbutanal <-> isoamylol + NAD(+) | intracellular | 1.1.1.1, 1.1.1.265 | MetaCyc_GHJI_498_MONOMER or MetaCyc_GHJI_522_MONOMER or MetaCyc_GHJI_630_MONOMER | -
MNXR22689_i | H(+) + NADH(2-) + 3-indoleglycolaldehyde <-> NAD(+) + indole-3-glycol | intracellular | 1.1.1.1 | MetaCyc_GHJI_498_MONOMER or MetaCyc_GHJI_522_MONOMER or MetaCyc_GHJI_630_MONOMER | -
MNXR22890_i | H(+) + NADH(2-) + isobutyraldehyde <-> isobutanol + NAD(+) | intracellular | 1.1.1.1 | MetaCyc_GHJI_498_MONOMER or MetaCyc_GHJI_522_MONOMER or MetaCyc_GHJI_630_MONOMER | -
MNXR22908_i | H(+) + NADH(2-) + 2-methylbutanal <-> 2-methylbutan-1-ol + NAD(+) | intracellular | 1.1.1.1 | MetaCyc_GHJI_498_MONOMER or MetaCyc_GHJI_522_MONOMER or MetaCyc_GHJI_630_MONOMER | -
MNXR21032_i | H(+) + NADH(2-) + (5-hydroxyindol-3-yl)acetaldehyde <-> NAD(+) + 5-hydroxytryptophol | intracellular | 1.1.1.1 | MetaCyc_GHJI_498_MONOMER or MetaCyc_GHJI_522_MONOMER or MetaCyc_GHJI_630_MONOMER | -
MNXR20330_i | H(+) + NADH(2-) + a trans-2-enoyl-[acyl-carrier protein] <-> a 2,3,4-saturated fatty acyl-[acp] + NAD(+) | intracellular | 1.3.1.9 | - | -
MNXR63931_i | a 1,2-diacylglycerol-3-phosphate + holo-[acyl-carrier protein] <-> 1-acyl-sn-glycerol 3-phosphate + a 2,3,4-saturated fatty acyl-[acp] | intracellular | 2.3.1.51 | - | -
MNXR61131_i: acyl-ACP:1-acyl-sn-glycerol-3-phosphate 2-O-acyltransferase | a 1,2-diacylglycerol-3-phosphate + holo-[acyl-carrier protein] <-> 1-acyl-sn-glycerol 3-phosphate + acyl-[acyl-carrier protein] | intracellular | 2.3.1.51 | MetaCyc_GHJI_1019_MONOMER | -
MNXR61130_i: acyl-ACP:sn-glycerol-3-phosphate 1-O-acyltransferase | sn-glycerol 3-phosphate(2-) + acyl-[acyl-carrier protein] <-> 1-acyl-sn-glycerol 3-phosphate + holo-[acyl-carrier protein] | intracellular | 2.3.1.15 | MetaCyc_GHJI_805_MONOMER | -
MNXR38007_i | 1-palmitoyl-sn-glycerol 3-phosphate + a palmitoyl-[acp] <-> dipalmitoyl phosphatidate + holo-[acyl-carrier protein] | intracellular | 2.3.1.51 | - | -
MNXR37931_i | a cis-Δ3-decenoyl-[acp] + a malonyl-[acp] <-> a 3-oxo-cis-Δ5-dodecenoyl-[acp] + CO(2) + holo-[acyl-carrier protein] | intracellular | - | - | -
MNXR24130_i | H(+) + a 3-oxo-cis-Δ5-dodecenoyl-[acp] + NADPH <-> a 3R-hydroxy cis Δ5-dodecenoyl-[acp] + NADP(+) | intracellular | 1.1.1.100 | MetaCyc_GHJI_1050_MONOMER or MetaCyc_GHJI_934_MONOMER | -
MNXR24131_i | a trans-Δ3-cis-Δ5-dodecenoyl-[acp] + H2O <-> a 3R-hydroxy cis Δ5-dodecenoyl-[acp] | intracellular | 4.2.1.59 | - | -
MNXR62989_i | H(+) + NADPH + 3-oxo-docosapentaenoyl-CoA <-> NADP(+) + 3-hydroxy-docosapentaenoyl-CoA | intracellular | 1.1.1.100 | MetaCyc_GHJI_1050_MONOMER or MetaCyc_GHJI_934_MONOMER | -
MNXR23861_i | H(+) + NADPH + an acetoacetyl-[acp] <-> NADP(+) + a (R)-3-hydroxybutanoyl-[acp] | intracellular | 1.1.1.100 | MetaCyc_GHJI_1050_MONOMER or MetaCyc_GHJI_934_MONOMER | -
MNXR20006_i | H2O + a crotonyl-[acp] <-> a (R)-3-hydroxybutanoyl-[acp] | intracellular | 4.2.1.59 | - | -
MNXR62733_i | H(+) + NADPH + 3-oxo-eicosatrienoyl-CoA <-> NADP(+) + 3-hydroxy-eicosatrienoyl-CoA | intracellular | 1.1.1.100 | MetaCyc_GHJI_1050_MONOMER or MetaCyc_GHJI_934_MONOMER | -
MNXR64086_i | H(+) + a cis-delta17-3-oxo-C36:1-[acp] + NADPH <-> a cis-delta17-3-hydroxyC36:1-[acp] + NADP(+) | intracellular | 1.1.1.100 | MetaCyc_GHJI_934_MONOMER | -
MNXR23864_i | H(+) + NADPH + a 3-oxo-hexanoyl-[acp] <-> an (R)-3-hydroxyhexanoyl-[acp] + NADP(+) | intracellular | 1.1.1.100 | MetaCyc_GHJI_934_MONOMER | -
MNXR23865_i | H2O + a trans hex-2-enoyl-[acp] <-> an (R)-3-hydroxyhexanoyl-[acp] | intracellular | 4.2.1.59 | - | -
MNXR20969_i | H(+) + a 3-oxo-cis-Δ9-hexadecenoyl-[acp] + NADPH <-> a 3R-hydroxy cis Δ9-hexadecenoyl-[acp] + NADP(+) | intracellular | 1.1.1.100 | MetaCyc_GHJI_934_MONOMER | -
MNXR20970_i | a 3R-hydroxy cis Δ9-hexadecenoyl-[acp] <-> a trans-Δ3-cis-Δ9-hexadecenoyl-[acp] + H2O | intracellular | 4.2.1.59 | - | -
MNXR20971_i | H(+) + a trans-Δ3-cis-Δ9-hexadecenoyl-[acp] + NADPH <-> NADP(+) + a palmitoleoyl-[acp] | intracellular | 1.3.1.10 | - | -
MNXR36778_i | a 3-oxo-cis-vaccenoyl-[acp] + CO(2) + holo-[acyl-carrier protein] <-> a palmitoleoyl-[acp] + a malonyl-[acp] | intracellular | 2.3.1.179 | - | -
MNXR37888_i | H2O + a palmitoleoyl-[acp] <-> H(+) + holo-[acyl-carrier protein] + palmitoleate | intracellular | 3.1.2.14 | - | -
MNXR37890_i | H(+) + cis-vaccenate + holo-[acyl-carrier protein] <-> a cis-vaccenoyl-[acp] + H2O | intracellular | 3.1.2.14 | - | -
MNXR23894_i | H(+) + a cis-vaccen-2-enoyl-[acp] + NADPH <-> a cis-vaccenoyl-[acp] + NADP(+) | intracellular | - | - | -
MNXR62742_i | H(+) + NADPH + a 3-oxo-docosapentaenoyl [acp] <-> NADP(+) + 3R-hydroxy-docosapentaenoyl [acp] | intracellular | 1.1.1.100 | MetaCyc_GHJI_934_MONOMER | -
MNXR64056_i | H(+) + a cis,cis-delta7,25-3-oxo-C44:2-[acp] + NADPH <-> a cis,cis-delta7,25-3-hydroxyC44:2-[acp] + NADP(+) | intracellular | 1.1.1.100 | MetaCyc_GHJI_1050_MONOMER or MetaCyc_GHJI_934_MONOMER | -
MNXR64080_i | H(+) + a cis-delta5-3-oxo-C24:1-[acp] + NADPH <-> a cis-delta5-3-hydroxyC24:1-[acp] + NADP(+) | intracellular | 1.1.1.100 | MetaCyc_GHJI_934_MONOMER | -
MNXR23932_i | H(+) + a 3-oxo-stearoyl-[acp] + NADPH <-> a (R)-3-hydroxystearoyl-[acp] + NADP(+) | intracellular | 1.1.1.100 | MetaCyc_GHJI_934_MONOMER | -
MNXR64017_i | H(+) + a cis,cis-delta15,33-3-oxo-C52:2-[acp] + NADPH <-> a cis,cis-delta15,33-3-hydroxy C52:2-[acp] + NADP(+) | intracellular | 1.1.1.100 | MetaCyc_GHJI_1050_MONOMER or MetaCyc_GHJI_934_MONOMER | -
MNXR64024_i | H(+) + a cis,cis-delta5,23-3-oxo-C42:2-[acp] + NADPH <-> a cis,cis-delta5,23-3-hydroxyC42:2-[acp] + NADP(+) | intracellular | 1.1.1.100 | MetaCyc_GHJI_1050_MONOMER or MetaCyc_GHJI_934_MONOMER | -
MNXR24442_i | NADPH + a 3-oxo-behenoyl-[acp] <-> NADP(+) + a (R)-3-hydroxybehenoyl-[acp] | intracellular | 1.1.1.100 | MetaCyc_GHJI_934_MONOMER or MetaCyc_GHJI_1050_MONOMER | -
MNXR19616_i | H(+) + NADPH + a 3-oxoacyl-[acp] <-> NADP(+) + a (3R)-3-hydroxyacyl-[acyl-carrier protein] | intracellular | 1.1.1.100 | MetaCyc_GHJI_1050_MONOMER or MetaCyc_GHJI_934_MONOMER | -
MNXR19611_i | H2O + a trans-2-enoyl-[acyl-carrier protein] <-> a (3R)-3-hydroxyacyl-[acyl-carrier protein] | intracellular | 4.2.1.59 | - | -
MNXR21510_i | H(+) + a 3-oxo-pimelyl-[acp] methyl ester + NADPH <-> a 3R-hydroxypimelyl-[acp] methyl ester + NADP(+) | intracellular | 1.1.1.100 | MetaCyc_GHJI_1050_MONOMER | -
MNXR64040_i | H(+) + a cis,cis-delta7,19-3-oxo-C38:2-[acp] + NADPH <-> a cis,cis-delta7,19-3-hydroxyC38:2-[acp] + NADP(+) | intracellular | 1.1.1.100 | MetaCyc_GHJI_1050_MONOMER or MetaCyc_GHJI_934_MONOMER | -
MNXR64074_i | H(+) + a cis,cis-delta21,39-3-oxo-C58:2-[acp] + NADPH <-> a cis,cis-delta21,39-3-hydroxyC58:2-[acp] + NADP(+) | intracellular | 1.1.1.100 | MetaCyc_GHJI_1050_MONOMER or MetaCyc_GHJI_934_MONOMER | -
RXN0-7021 | 2-dehydro-L-idonate + NADPH + H(+) <-> L-idonate + NADP(+) | intracellular | - | MetaCyc_GHJI_1424_MONOMER | -
RXN0-7020 | 2,5-didehydro-D-gluconate + NADPH + H(+) <-> 2-dehydro-L-idonate + NADP(+) | intracellular | - | MetaCyc_GHJI_1793_MONOMER | -
MNXR64085_i | H(+) + a cis,cis-delta11,29-3-oxo-C48:2-[acp] + NADPH <-> a cis,cis-delta11,29-3-hydroxy C48:2-[acp] + NADP(+) | intracellular | 1.1.1.100 | MetaCyc_GHJI_1050_MONOMER or MetaCyc_GHJI_934_MONOMER | -
MNXR64091_i | H(+) + a cis,cis-delta19,31-3-oxo-C50:2-[acp] + NADPH <-> a cis,cis-delta19,31-3-hydroxyC50:2-[acp] + NADP(+) | intracellular | 1.1.1.100 | MetaCyc_GHJI_1050_MONOMER or MetaCyc_GHJI_934_MONOMER | -
MNXR10005_i: 5-dehydro-D-gluconate:NADP+ 2-oxidoreductase | H(+) + NADPH + 2,5-didehydro-D-gluconate <-> NADP(+) + 5-dehydro-D-gluconate | intracellular | 1.1.1.-, 1.1.1.215 | MetaCyc_GHJI_1424_MONOMER | -
MNXR20965_i | H(+) + a 3-oxo-cis-Δ7-tetradecenoyl-[acp] + NADPH <-> a 3R-hydroxy cis Δ7-tetradecenoyl-[acp] + NADP(+) | intracellular | 1.1.1.100 | MetaCyc_GHJI_1050_MONOMER or MetaCyc_GHJI_934_MONOMER | -
MNXR20966_i | a 3R-hydroxy cis Δ7-tetradecenoyl-[acp] <-> a trans-Δ3-cis-Δ7-tetradecenoyl-[acp] + H2O | intracellular | 4.2.1.59 | - | -
MNXR20967_i | H(+) + a trans-Δ3-cis-Δ7-tetradecenoyl-[acp] + NADPH <-> a cis-Δ7-tetradecenoyl-[acp] + NADP(+) | intracellular | 1.3.1.10 | - | -
MNXR37316_i | a 3-oxo-cis-Δ9-hexadecenoyl-[acp] + CO(2) + holo-[acyl-carrier protein] <-> a cis-Δ7-tetradecenoyl-[acp] + a malonyl-[acp] | intracellular | 2.3.1.41 | - | -
MNXR37315_i | a 3-oxo-cis-Δ7-tetradecenoyl-[acp] + CO(2) + holo-[acyl-carrier protein] <-> a cis-Δ5-dodecenoyl-[acp] + a malonyl-[acp] | intracellular | 2.3.1.41 | - | -
MNXR24132_i | H(+) + a trans-Δ3-cis-Δ5-dodecenoyl-[acp] + NADPH <-> a cis-Δ5-dodecenoyl-[acp] + NADP(+) | intracellular | 1.3.1.10 | - | -
MNXR23892_i | H(+) + a 3-oxo-cis-vaccenoyl-[acp] + NADPH <-> a (R)-3-hydroxy-cis-vaccenoyl-[acp] + NADP(+) | intracellular | 1.1.1.100 | MetaCyc_GHJI_1050_MONOMER | -
MNXR23893_i | a (R)-3-hydroxy-cis-vaccenoyl-[acp] <-> a cis-vaccen-2-enoyl-[acp] + H2O | intracellular | 4.2.1.59 | - | -
MNXR64031_i | H(+) + a cis,cis-delta13,25-3-oxo-C44:2-[acp] + NADPH <-> a cis,cis-delta13,25-3-hydroxyC44:2-[acp] + NADP(+) | intracellular | 1.1.1.100 | MetaCyc_GHJI_1050_MONOMER or MetaCyc_GHJI_934_MONOMER | -
MNXR64012_i | H(+) + a cis-delta19-3-oxo-C38:1-[acp] + NADPH <-> a cis-delta19-3-hydroxyC38:1-[acp] + NADP(+) | intracellular | 1.1.1.100 | MetaCyc_GHJI_1050_MONOMER | -
MNXR64043_i | H(+) + a cis-delta21-3-oxo-C40:1-[acp] + NADPH <-> a cis-delta21-3-hydroxyC40:1-[acp] + NADP(+) | intracellular | 1.1.1.100 | MetaCyc_GHJI_1050_MONOMER | -
MNXR23882_i | H(+) + NADPH + a 3-oxo-palmitoyl-[acp] <-> an (R)-3-hydroxypalmitoyl-[acp] + NADP(+) | intracellular | 1.1.1.100 | MetaCyc_GHJI_1050_MONOMER | -
MNXR20008_i | H2O + a trans hexadecenoyl-[acp] <-> an (R)-3-hydroxypalmitoyl-[acp] | intracellular | 4.2.1.59 | - | -
MNXR64021_i | H(+) + a cis-delta11-3-oxo-C30:1-[acp] + NADPH <-> a cis-delta11-3-hydroxyC30:1-[acp] + NADP(+) | intracellular | 1.1.1.100 | MetaCyc_GHJI_1050_MONOMER | -
MNXR64035_i | H(+) + a cis-delta9-3-oxo-C28:1-[acp] + NADPH <-> a cis-delta9-3-hydroxyC28:1-[acp] + NADP(+) | intracellular | 1.1.1.100 | MetaCyc_GHJI_1050_MONOMER | -
MNXR64079_i | H(+) + a cis,cis-delta17,29-3-oxo-C48:2-[acp] + NADPH <-> a cis,cis-delta17,29-3-hydroxyC48:2-[acp] + NADP(+) | intracellular | 1.1.1.100 | MetaCyc_GHJI_1050_MONOMER or MetaCyc_GHJI_934_MONOMER | -
MNXR21506_i | H(+) + a 3-oxo-glutaryl-[acp] methyl ester + NADPH <-> a 3R-hydroxyglutaryl-[acp] methyl ester + NADP(+) | intracellular | 1.1.1.100 | MetaCyc_GHJI_1050_MONOMER | -
MNXR23888_i | H(+) + a 3-oxo-petroslinoyl-[acp] + NADPH <-> a (R)-3-hydroxypetroselinoyl-[acp] + NADP(+) | intracellular | 1.1.1.100 | MetaCyc_GHJI_1050_MONOMER | -
MNXR64039_i | H(+) + a cis-delta13-3-oxo-C32:1-[acp] + NADPH <-> a cis-delta13-3-hydroxyC32:1-[acp] + NADP(+) | intracellular | 1.1.1.100 | MetaCyc_GHJI_1050_MONOMER | -
MNXR64051_i | H(+) + a cis-delta15-3-oxo-C34:1-[acp] + NADPH <-> a cis-delta15-3-hydroxyC34:1-[acp] + NADP(+) | intracellular | 1.1.1.100 | MetaCyc_GHJI_1050_MONOMER | -
MNXR64059_i | H(+) + a cis,cis-delta19,37-3-oxo-C56:2-[acp] + NADPH <-> a cis,cis-delta19,37-3-hydroxy-C56:2-[acp] + NADP(+) | intracellular | 1.1.1.100 | MetaCyc_GHJI_1050_MONOMER or MetaCyc_GHJI_934_MONOMER | -
MNXR64065_i | H(+) + a cis,cis-delta15,27-3-oxo-C46:2-[acp] + NADPH <-> a cis,cis-delta15,27-3-hydroxyC46:2-[acp] + NADP(+) | intracellular | 1.1.1.100 | MetaCyc_GHJI_1050_MONOMER or MetaCyc_GHJI_934_MONOMER | -
MNXR64073_i | H(+) + a cis,cis-delta9,27-3-oxo-C46:2-[acp] + NADPH <-> a cis,cis-delta9,27-3-hydroxyC46:2-[acp] + NADP(+) | intracellular | 1.1.1.100 | MetaCyc_GHJI_1050_MONOMER or MetaCyc_GHJI_934_MONOMER | -
MNXR64052_i | H(+) + a cis-delta7-3-oxo-C26:1-[acp] + NADPH <-> a cis-delta7-3-hydroxyC26:1-[acp] + NADP(+) | intracellular | 1.1.1.100 | MetaCyc_GHJI_1050_MONOMER | -
MNXR23878_i | H(+) + NADPH + a 3-oxo-myristoyl-[acp] <-> NADP(+) + an (3R)-3-hydroxymyristoyl-[acp] | intracellular | 1.1.1.100 | MetaCyc_GHJI_1050_MONOMER | -
MNXR23879_i | H2O + a trans tetradec-2-enoyl-[acp] <-> an (3R)-3-hydroxymyristoyl-[acp] | intracellular | 4.2.1.59 | MetaCyc_GHJI_130_MONOMER | -
MNXR64011_i | H(+) + a cis,cis-delta13,31-3-oxo-C50:2-[acp] + NADPH <-> a cis,cis-delta13,31-3-hydroxy C50:2-[acp] + NADP(+) | intracellular | 1.1.1.100 | MetaCyc_GHJI_1050_MONOMER or MetaCyc_GHJI_934_MONOMER | -
MNXR23868_i | H(+) + NADPH + a 3-oxo-octanoyl-[acp] <-> a (R)-3-hydroxyoctanoyl-[acp] + NADP(+) | intracellular | 1.1.1.100 | MetaCyc_GHJI_1050_MONOMER | -
MNXR20007_i | H2O + a trans oct-2-enoyl-[acp] <-> a (R)-3-hydroxyoctanoyl-[acp] | intracellular | 4.2.1.59 | - | -
MNXR64037_i | H(+) + a cis,cis-delta9,21-3-oxo-C40:2-[acp] + NADPH <-> a cis,cis-delta9,21-3-hydroxyC40:2-[acp] + NADP(+) | intracellular | 1.1.1.100 | MetaCyc_GHJI_1050_MONOMER or MetaCyc_GHJI_934_MONOMER | -
MNXR23871_i | H(+) + NADPH + a 3-oxo-decanoyl-[acp] <-> NADP(+) + an (R)-3-hydroxydecanoyl-[acp] | intracellular | 1.1.1.100 | MetaCyc_GHJI_1050_MONOMER | -
MNXR20342_i | H2O + a trans-Δ2-decenoyl-[acp] <-> an (R)-3-hydroxydecanoyl-[acp] | intracellular | 4.2.1.59 | - | -
MNXR64025_i | H(+) + a cis,cis-delta17,35-3-oxo-C54:2-[acp] + NADPH <-> a cis,cis-delta17,35-3-hydroxyC54:2-[acp] + NADP(+) | intracellular | 1.1.1.100 | MetaCyc_GHJI_1050_MONOMER or MetaCyc_GHJI_934_MONOMER | -
MNXR64058_i | H(+) + a cis,cis-delta5,17-3-oxo-C36:2-[acp] + NADPH <-> a cis,cis-delta5,17-3-hydroxyC36:2[acp] + NADP(+) | intracellular | 1.1.1.100 | MetaCyc_GHJI_1050_MONOMER or MetaCyc_GHJI_934_MONOMER | -
MNXR23874_i | H(+) + NADPH + a 3-oxo-dodecanoyl-[acp] <-> a (R)-3-hydroxydodecanoyl-[acp] + NADP(+) | intracellular | 1.1.1.100 | MetaCyc_GHJI_1050_MONOMER | -
MNXR23875_i | H2O + a trans dodec-2-enoyl-[acp] <-> a (R)-3-hydroxydodecanoyl-[acp] | intracellular | 4.2.1.59 | - | -
MNXR64075_i | H(+) + a cis,cis-delta11,23-3-oxo-C42:2-[acp] + NADPH <-> a cis,cis-delta11,23-3-hydroxyC42:2-[acp] + NADP(+) | intracellular | 1.1.1.100 | MetaCyc_GHJI_1050_MONOMER or MetaCyc_GHJI_934_MONOMER | -
MNXR5632_i | H(+) + oxalatosuccinate(3-) + NADPH <-> D-threo-isocitrate(3-) + NADP(+) | intracellular | 1.1.1.-, 1.1.1.42 | - | -
MNXR444_i | H2O + cis-aconitate(3-) <-> D-threo-isocitrate(3-) | intracellular | 4.2.1.3 | - | -
MNXR1609_i: 2-dehydro-D-gluconate:NADP+ 2-oxidoreductase | H(+) + NADPH + 2,5-didehydro-D-gluconate <-> NADP(+) + 2-dehydro-D-gluconate | intracellular | 1.1.1.274 | MetaCyc_GHJI_1793_MONOMER | -
MNXR3146_i | H(+) + (S)-2-hydroxy-2-ethyl-3-oxobutanoate + NADPH <-> (2R,3R)-2,3-dihydroxy-3-methylpentanoate + NADP(+) | intracellular | 1.1.1.86 | MetaCyc_GHJI_376_MONOMER | -
MNXR20331_i | H(+) + a trans-2-enoyl-[acyl-carrier protein] + NADPH <-> NADP(+) + a 2,3,4-saturated fatty acyl-[acp] | intracellular | 1.3.1.10 | - | -
MNXR36837_i | CO(2) + a 3-oxoacyl-[acp] + holo-[acyl-carrier protein] <-> a 2,3,4-saturated fatty acyl-[acp] + a malonyl-[acp] | intracellular | 2.3.1.41 | - | -
MNXR62017_i | H(+) + holo-[acyl-carrier protein] + malonyl-CoA <-> CoA + a malonyl-[acp] | intracellular | 2.3.1.39 | MetaCyc_GHJI_133_MONOMER | -
MNXR56780_i: hydrogen:NADP+ oxidoreductase | H(+) + NADPH <-> NADP(+) + H2 | intracellular | 1.12.1.2, 1.12.1.3 | MetaCyc_GHJI_1408_MONOMER | -
MNXR56781_i: Hydrogen:NAD+ oxidoreductase | H(+) + NADH(2-) <-> NAD(+) + H2 | intracellular | 1.12.1.2, 1.8.1.15 | MetaCyc_GHJI_1408_MONOMER | -
MNXR61473_i | H(+) + NADH(2-) + a [lipoyl-carrier protein] N6-lipoyl-L-lysine <-> a [lipoyl-carrier protein] N6-dihydrolipoyl-L-lysine + NAD(+) | intracellular | 1.8.1.4 | MetaCyc_GHJI_547_MONOMER | -
MNXR22918_i | H(+) + NADH(2-) + an [apo BCAA dehydrogenase E2 protein] N6-lipoyl-L-lysine <-> an [apo BCAA dehydrogenase E2 protein] N6-dihydrolipoyl-L-lysine + NAD(+) | intracellular | 1.8.1.4 | - | -
MNXR55548_i: Dihydrolipoamide:NAD+ oxidoreductase | H(+) + NADH(2-) + lipoamide <-> (R)-dihydrolipoamide + NAD(+) | intracellular | 1.8.1.4 | MetaCyc_GHJI_547_MONOMER | -
MNXR37188_i | H(+) + NADH(2-) + keto-D-fructuronate <-> D-mannonate + NAD(+) | intracellular | 1.1.1.57 | MetaCyc_GHJI_886_MONOMER | -
MNXR4977_i | H(+) + NADH(2-) + D-tagaturonate <-> D-altronate + NAD(+) | intracellular | 1.1.1.58 | - | -
MNXR24381_i | a (1'-hydroxy-3',5'-dioxo-2'-(3''-oxobutanoyl)cyclohexyl)-3,5-dioxohexanethioate-[PKS-acp] + NADPH <-> a (1',5'-dihydroxy-3'-oxo-2'-(3''-oxobutanoyl)cyclohexyl)-3,5-dioxohexanethioate-[PKS-acp] + NADP(+) | intracellular | 1.3.1.- | MetaCyc_GHJI_620_MONOMER or MetaCyc_GHJI_1068_MONOMER or MetaCyc_GHJI_1531_MONOMER or MetaCyc_GHJI_1620_MONOMER or MetaCyc_GHJI_1794_MONOMER | -
RXN-14014 | (S)-2,3,4,5-tetrahydrodipicolinate(2-) + NADP(+) + H2O <-> (4S)-4-hydroxy-2,3,4,5-tetrahydro-(2S)-dipicolinate + NADPH + H(+) | intracellular | - | MetaCyc_GHJI_1313_MONOMER | -
MNXR20389_i | glycine + a [glycine-cleavage complex H protein] N6-lipoyl-L-lysine <-> a [glycine-cleavage complex H protein] N6-aminomethyldihydrolipoyl-L-lysine + CO(2) | intracellular | 1.4.4.2 | MetaCyc_GHJI_729_MONOMER or MetaCyc_GHJI_726_MONOMER or MetaCyc_GHJI_727_MONOMER | -
MNXR22886_i | H(+) + 3-methyl-2-oxobutanoate <-> CO(2) + isobutyraldehyde | intracellular | 4.1.1.72 | - | -
MNXR731_i: R03758 | 2 H(+) + L-2-amino-3-oxobutanoate <-> ammonioacetone + CO(2) | intracellular | 1.1.1.103 | - | -
MNXR9877_i | 2 H(+) + AMP + NMNH <-> NADH(2-) + H2O | intracellular | 3.6.1.18, 3.6.1.22, 3.6.1.9 | MetaCyc_GHJI_1251_MONOMER | -
MNXR18591_i: R09093 | (6R)-5,10-methylenetetrahydrofolate + H2O <-> formaldehyde + (6S)-5,6,7,8-tetrahydrofolate | intracellular | - | - | -
MNXR24757_i | H2O + an oxidized electron-transfer flavoprotein + sarcosine <-> a reduced electron-transfer flavoprotein + glycine + formaldehyde | intracellular | 1.5.8.3 | - | -
MNXR20180_i | crotonoyl-CoA(4-) + a reduced electron-transfer flavoprotein <-> an oxidized electron-transfer flavoprotein + butanoyl-CoA | intracellular | 1.3.8.1 | - | -
MNXR61623_i | acetoacetate + butanoyl-CoA <-> butyrate + acetoacetyl-CoA | intracellular | 2.8.3.9 | - | -
MNXR61851_i | CoA + acetoacetyl-CoA <-> 2 acetyl-CoA(4-) | intracellular | 2.3.1.9 | - | -
MNXR20687_i | acetoacetate + L-3-aminobutanoyl-CoA(3-) <-> acetyl-CoA(4-) + (5S)-5-amino-3-oxohexanoic acid zwitterion | intracellular | - | - | -
MNXR63000_i | H(+) + CoA + H2O + N-acetylglutaminylglutamine <-> acetyl-CoA(4-) + 2 L-glutamine zwitterion | intracellular | - | - | -
MNXR63001_i | L-glutamate + N-acetylglutaminylglutamine amide <-> L-glutamine zwitterion + N-acetylglutaminylglutamine | intracellular | - | MetaCyc_GHJI_457_MONOMER or MetaCyc_GHJI_814_MONOMER | -
MNXR59040_i: pyridoxal 5'-phosphate synthase (glutamine hydrolyzing) | H(+) + pyridoxal 5'-phosphate + 3 H2O + L-glutamate + phosphate <-> L-glutamine zwitterion + D-glyceraldehyde 3-phosphate + D-ribose 5-phosphate | intracellular | 4.3.3.6 | MetaCyc_GHJI_456_MONOMER | -
MNXR57584_i: pyridoxal 5'-phosphate synthase (glutamine hydrolyzing) | H(+) + pyridoxal 5'-phosphate + 4 H2O + phosphate <-> NH4(+) + D-glyceraldehyde 3-phosphate + D-ribose 5-phosphate | intracellular | 4.3.3.6 | MetaCyc_GHJI_456_MONOMER | -
MNXR37072_i | H2O + cystine zwitterion <-> NH4(+) + pyruvate + 3-disulfanyl-L-alanine zwitterion | intracellular | 4.4.1.- | MetaCyc_GHJI_1549_MONOMER | -
RXN-14033 | alpha-aminobutyric acid + H2O <-> 2-oxobutanoate + NH4(+) + 2 H(+) | intracellular | - | MetaCyc_GHJI_1549_MONOMER | -
MNXR22557_i | pyruvate + hydroxylamine <-> H2O + pyruvate oxime | intracellular | - | - | -
MNXR63614_i | 2 H2O + 2 ATP + 2 L-glutamine zwitterion + cobyrinate <-> 3 H(+) + 2 ADP + 2 L-glutamate + 2 phosphate + cob(II)yrinic acid a,c diamide(4-) | intracellular | 6.3.5.11 | MetaCyc_GHJI_21_MONOMER or MetaCyc_GHJI_1235_MONOMER | -
MNXR37110_i | ATP + an N10-formyl-tetrahydrofolate + L-glutamate <-> ADP + an N10-formyl-tetrahydrofolate + phosphate | intracellular | 6.3.2.17 | - | -
MNXR22733_i | 5,10-methenyl-tetrahydropteroyl-[γ-Glu](n) + H2O <-> an N10-formyl-tetrahydrofolate | intracellular | 3.5.4.9 | MetaCyc_GHJI_1086_MONOMER | -
MNXR22734_i | ADP + an N10-formyl-tetrahydrofolate + phosphate <-> a tetrahydrofolate-glutamate + ATP + formate | intracellular | 6.3.4.3 | MetaCyc_GHJI_1085_MONOMER | -
MNXR2834_i: GTP 7,8-8,9-dihydrolase | H2O + GTP <-> H(+) + formate + 7,8-dihydroneopterin 3'-triphosphate(4-) | intracellular | 3.5.4.16 | MetaCyc_GHJI_914_MONOMER | -
MNXR7342_i: Formyl-L-methionyl peptide amidohydrolase | H2O + formyl-L-methionyl peptide <-> H(+) + formate + methionyl peptide | intracellular | 3.5.1.88 | MetaCyc_GHJI_1165_MONOMER | -
MNXR37108_i | a tetrahydrofolate-glutamate + ATP + L-glutamate <-> a tetrahydrofolate-glutamate + ADP + phosphate | intracellular | 6.3.2.17 | - | -
MNXR37935_i | a 5,10-methylene-tetrahydrofolate + ATP + L-glutamate <-> a 5,10-methylene-tetrahydrofolate + ADP + phosphate | intracellular | 6.3.2.17 | - | -
MNXR10776_i | H(+) + butyrate + 1,2-dibutyrin <-> tributyrin + H2O | intracellular | 3.1.1.13, 3.1.1.2, 3.1.1.3 | MetaCyc_GHJI_237_MONOMER | -
MNXR22261_i | H(+) + 2-iminoacetate + hydrogen peroxide <-> glycine + dioxygen | intracellular | 1.4.3.19 | - | -
MNXR19333_i | nitroethane + dioxygen <-> nitrite + acetaldehyde + MNXM9214_i | intracellular | 1.13.12.16 | MetaCyc_GHJI_131_MONOMER | -
MNXR22215_i | 2 Fe(2+) + 2 dioxygen <-> 2 Fe(3+) + 2 superoxide | intracellular | - | - | -
MNXR62621_i | H(+) + Fe(2+) + hydrogen peroxide <-> Fe(3+) + H2O + hydroxyl | intracellular | - | - | -
MNXR62372_i | H(+) + 8-oxo-dGTP <-> dGTP(3-) + hydroxyl | intracellular | - | - | -
MNXR62371_i | H(+) + 8-oxo-GTP <-> GTP + hydroxyl | intracellular | - | - | -
MNXR19249_i: rubredoxin:superoxide oxidoreductase | 2 H(+) + superoxide + a reduced rubredoxin <-> hydrogen peroxide + an oxidized rubredoxin | intracellular | 1.15.1.2 | MetaCyc_GHJI_278_MONOMER | -
MNXR62026_i | (6S)-5,6,7,8-tetrahydrofolate + N-formylmethionyl-tRNA(fMet) <-> 10-formyltetrahydrofolate(2-) + L-methionyl-tRNA(fMet) | intracellular | 2.1.2.9 | MetaCyc_GHJI_398_MONOMER | -
MNXR1171_i: citrate oxaloacetate-lyase (forming acetate from the pro-S carboxymethyl group of citrate) | citrate <-> acetate + oxaloacetate | intracellular | 4.1.3.6 | Tpet_0622 | -
MNXR15807_i: O3-acetyl-L-serine:thiosulfate 2-amino-2-carboxyethyltransferase (reducing, L-cysteine-forming) | H(+) + thioredoxin + trioxidosulfanidosulfate(1-) + O-acetyl-L-serine zwitterion <-> thioredoxin disulfide + acetate + L-cysteine zwitterion + HSO(3)(-) | intracellular | 2.5.1.47, 2.5.1.49, 4.2.99.8 | Tpet_0266 or Tpet_0045 | -
MNXR36842_i | H2O + acetylxylan <-> acetate + xylan | intracellular | 3.1.1.72 | MetaCyc_GHJI_877_MONOMER | -
MNXR37949_i | H2O + xylan <-> alpha-D-xylose | intracellular | 3.2.1.177 | MetaCyc_GHJI_625_MONOMER | -
MNXR22119_i | beta-D-glucose + alpha-D-xylose <-> isoprimeverose + H2O | intracellular | 3.2.1.177 | MetaCyc_GHJI_625_MONOMER | -
MNXR15376_i: O3-Acetyl-L-serine acetate-lyase (adding hydrogen sulfide) | 2 H(+) + acetate + L-selenocysteine zwitterion <-> H(+) + O-acetyl-L-serine zwitterion + hydrogen selenide | intracellular | 2.5.1.47 | MetaCyc_GHJI_271_MONOMER | -
RXN-14048 | L-cystathionine dizwitterion <-> H(+) + 2-aminobut-2-enoate: C4H6NO2 + L-cysteine zwitterion | intracellular | - | MetaCyc_GHJI_1549_MONOMER | -
MNXR21031_i | (5-hydroxyindol-3-yl)acetaldehyde + L-cysteine zwitterion <-> 5-hydroxyindole thiazolidine carboxylate + H2O | intracellular | - | - | -
RXN-14049 | L-homoserine zwitterion <-> H(+) + 2-aminobut-2-enoate: C4H6NO2 + H2O | intracellular | - | MetaCyc_GHJI_1549_MONOMER | -
MNXR23192_i | H(+) + HSO(3)(-) <-> HSO(3)(-) | intracellular | - | - | -
MNXR64198_i | thioredoxin <-> thioredoxin disulfide + 2 e(-) | intracellular | - | - | -
MNXR7457_i: 2'-Deoxyribonucleoside diphosphate:oxidized-thioredoxin 2'-oxidoreductase | thioredoxin + ribonucleoside diphosphate <-> thioredoxin disulfide + H2O + 2'-deoxyribonucleoside diphosphate | intracellular | 1.17.4.1 | MetaCyc_GHJI_836_MONOMER | -